PlantCoreMetabolism v2.0.0 (cropsinsilico/tissue-specific-FBA-models), a genome-scale metabolic model of an organism or community that the file does not name: subsystems with one or two reactions (part 1 of 2)

cholinebiosynthesisI, phosphatidylcholinebiosynthesisII, phosphatidylcholinebiosynthesisIV
- S-ADENOSYLMETHIONINE + 0.88 CPD-406 + 0.12 CPD-406 -> ADENOSYL-HOMO-CYS + 0.88 CPD-5441 + 0.12 CPD-5441 in the cytoplasm. RXN-5642:NIL (EC 2.1.1.103), no gene assigned.

phosphatidylcholinebiosynthesisIV
- S-ADENOSYLMETHIONINE + 0.88 CPD-406 + 0.12 CPD-406 -> ADENOSYL-HOMO-CYS + 0.88 CPD-5441 + 0.12 CPD-5441 in the cytoplasm. RXN-5642:NIL (EC 2.1.1.103), no gene assigned.

aerobicrespiration--electrondonorIII, aerobicrespiration--electrondonorII, NADHtocytochromeless_thanigreater_thanboless_than/igreater_thanoxidaseelectrontransfer, NADHtocytochromeless_thanigreater_thanbdless_than/igreater_thanoxidaseelectrontransfer, NAD/NADHphosphorylationanddephosphorylation
- 5 H+ [mitochondrion] + UBIQUINONE [mitochondrion innermembrane interacting with cristal space] + NADH [mitochondrion] -> NAD [mitochondrion] + 4 H+ [mitochondrial intermembrane space] + UBIQUINOL [mitochondrion innermembrane interacting with cristal space]. NADH-DEHYDROG-A-RXN:NADH dehydrogenase (ubiquinone) (EC 1.6.5.3), no gene assigned.
- UBIQUINONE [mitochondrion innermembrane interacting with inter membrane space] + NADH [mitochondrion] + 5 H+ [mitochondrion] -> 4 H+ [cytoplasm] + NAD [mitochondrion] + UBIQUINOL [mitochondrion innermembrane interacting with inter membrane space]. NADH-DEHYDROG-A-RXN:NADH dehydrogenase (ubiquinone) (EC 1.6.5.3), no gene assigned.

NADHtocytochromeless thanigreater thanbdless than/igreater thanoxidaseelectrontransfer
- 5 H+ [mitochondrion] + UBIQUINONE [mitochondrion innermembrane interacting with cristal space] + NADH [mitochondrion] -> NAD [mitochondrion] + 4 H+ [mitochondrial intermembrane space] + UBIQUINOL [mitochondrion innermembrane interacting with cristal space]. NADH-DEHYDROG-A-RXN:NADH dehydrogenase (ubiquinone) (EC 1.6.5.3), no gene assigned.
- UBIQUINONE [mitochondrion innermembrane interacting with inter membrane space] + NADH [mitochondrion] + 5 H+ [mitochondrion] -> 4 H+ [cytoplasm] + NAD [mitochondrion] + UBIQUINOL [mitochondrion innermembrane interacting with inter membrane space]. NADH-DEHYDROG-A-RXN:NADH dehydrogenase (ubiquinone) (EC 1.6.5.3), no gene assigned.

NADHtocytochromeless thanigreater thanboless than/igreater thanoxidaseelectrontransfer
- 5 H+ [mitochondrion] + UBIQUINONE [mitochondrion innermembrane interacting with cristal space] + NADH [mitochondrion] -> NAD [mitochondrion] + 4 H+ [mitochondrial intermembrane space] + UBIQUINOL [mitochondrion innermembrane interacting with cristal space]. NADH-DEHYDROG-A-RXN:NADH dehydrogenase (ubiquinone) (EC 1.6.5.3), no gene assigned.
- UBIQUINONE [mitochondrion innermembrane interacting with inter membrane space] + NADH [mitochondrion] + 5 H+ [mitochondrion] -> 4 H+ [cytoplasm] + NAD [mitochondrion] + UBIQUINOL [mitochondrion innermembrane interacting with inter membrane space]. NADH-DEHYDROG-A-RXN:NADH dehydrogenase (ubiquinone) (EC 1.6.5.3), no gene assigned.

polyhydroxybutyratebiosynthesis, mevalonatepathway
- ACETOACETYL-COA + CO-A -> 2 ACETYL-COA in the peroxisome. ACETYL-COA-ACETYLTRANSFER-RXN:Acetyl-CoA C-acetyltransferase (EC 2.3.1.9), no gene assigned.

mevalonatepathway
- ACETOACETYL-COA + CO-A -> 2 ACETYL-COA in the peroxisome. ACETYL-COA-ACETYLTRANSFER-RXN:Acetyl-CoA C-acetyltransferase (EC 2.3.1.9), no gene assigned.

polyhydroxybutyratebiosynthesis
- ACETOACETYL-COA + CO-A -> 2 ACETYL-COA in the peroxisome. ACETYL-COA-ACETYLTRANSFER-RXN:Acetyl-CoA C-acetyltransferase (EC 2.3.1.9), no gene assigned.

glycinebiosynthesisIII
- L-ALPHA-ALANINE + Glyoxalate -> Pyruvate + Glycine in the peroxisome. ALANINE--GLYOXYLATE-AMINOTRANSFERASE-RXN:Alanine--glyoxylate aminotransferase (EC 2.6.1.44), no gene assigned.

Rubiscoshunt, Calvin-Benson-Basshamcycle
- RIBULOSE-5P + 0.1 aATP + 0.9 ATP -> 0.9 H+ + D-RIBULOSE-15-P2 + 0.8 ADP + 0.2 aADP in the plastid. PHOSPHORIBULOKINASE-RXN:Phosphoribulokinase (EC 2.7.1.19), no gene assigned.
- H2O + CARBON-DIOXIDE + D-RIBULOSE-15-P2 -> 2 3-Phosphoglycerate + 2 H+ in the plastid. RIBULOSE-BISPHOSPHATE-CARBOXYLASE-RXN:Ribulose-bisphosphate carboxylase (EC 4.1.1.39), no gene assigned.

superpathwayofglyoxylatecycle, TCAcyclevariationIII(eukaryotic), TCAcyclevariationIV
- H2O + Fumarate <-> L-Malate in the mitochondrion. FUMHYDR-RXN:Fumarate hydratase (EC 4.2.1.2), no gene assigned.
- H2O + Fumarate <-> L-Malate in the cytoplasm. FUMHYDR-RXN:Fumarate hydratase (EC 4.2.1.2), no gene assigned.

methylerythritolphosphatepathway
- 0.21 HYDROXY-METHYL-BUTENYL-DIP + 2 Reduced_ferredoxins + 2 H+ + 0.79 HYDROXY-METHYL-BUTENYL-DIP -> 0.21 CPD-4211 + H2O + 2 Oxidized_ferredoxins + 0.79 CPD-4211 in the plastid. RXN0-884:NIL (EC 1.17.1.2), no gene assigned.
- 2 H+ + 0.21 HYDROXY-METHYL-BUTENYL-DIP + 2 Reduced_ferredoxins + 0.79 HYDROXY-METHYL-BUTENYL-DIP -> 2 Oxidized_ferredoxins + H2O + 0.21 DELTA3-ISOPENTENYL-PP + 0.79 DELTA3-ISOPENTENYL-PP in the plastid. ISPH2-RXN:NIL (EC 1.17.1.2), no gene assigned.

starchbiosynthesis, glycogenbiosynthesisI(fromADP-D-Glucose)
- 0.45 H+ + 0.1 aATP + GLC-1-P + 0.9 ATP -> ADP-D-GLUCOSE + 0.45 bPPI + 0.55 PPi in the plastid. GLUC1PADENYLTRANS-RXN:Glucose-1-phosphate adenylyltransferase (EC 2.7.7.27), no gene assigned.
- ADP-D-GLUCOSE -> 0.8 H+ + 0.2 aADP + STARCH + 0.8 ADP in the plastid. GLYCOGENSYN-RXN:Starch (bacterial glycogen) synthase (EC 2.4.1.21), no gene assigned.

glycogenbiosynthesisI(fromADP-D-Glucose)
- 0.45 H+ + 0.1 aATP + GLC-1-P + 0.9 ATP -> ADP-D-GLUCOSE + 0.45 bPPI + 0.55 PPi in the plastid. GLUC1PADENYLTRANS-RXN:Glucose-1-phosphate adenylyltransferase (EC 2.7.7.27), no gene assigned.
- ADP-D-GLUCOSE -> 0.8 H+ + 0.2 aADP + STARCH + 0.8 ADP in the plastid. GLYCOGENSYN-RXN:Starch (bacterial glycogen) synthase (EC 2.4.1.21), no gene assigned.

fructandegradation
- H2O + FRUCTAN -> FRU in the vacuole. RXN-1841:NIL (EC 3.2.1.80), no gene assigned.

glycolateandglyoxylatedegradationII, glyoxylatecycle
- H2O + Glyoxalate + ACETYL-COA -> L-Malate + CO-A + H+ in the peroxisome. MALSYN-RXN:NIL (EC 2.3.3.9), no gene assigned.

glycolateandglyoxylatedegradationII
- H2O + Glyoxalate + ACETYL-COA -> L-Malate + CO-A + H+ in the peroxisome. MALSYN-RXN:NIL (EC 2.3.3.9), no gene assigned.

less thanigreater thanmyoless than/igreater than-inositolbiosynthesis
- GLC-6-P -> 1-L-MYO-INOSITOL-1-P in the cytoplasm. MYO-INOSITOL-1-PHOSPHATE-SYNTHASE-RXN:myo-inositol-1-phosphate synthase (EC 5.5.1.4), no gene assigned.
- 1-L-MYO-INOSITOL-1-P + 0.3 H+ + H2O -> 0.3 aPi + 0.7 Pi + MYO-INOSITOL in the cytoplasm. MYO-INOSITOL-1OR-4-MONOPHOSPHATASE-RXN:Myo-inositol-1(or 4)-monophosphatase (EC 3.1.3.25), no gene assigned.

ureadegradationII
- 2 H+ + Urea + H2O -> CARBON-DIOXIDE + 2 NH3 in the cytoplasm. UREASE-RXN:Urease (EC 3.5.1.5), no gene assigned.

tetrapyrrolebiosynthesisI, tRNAchargingpathway
- 0.35 aATP + GLT_tRNAs + H+ + 0.65 ATP + L-Glutamate -> 0.35 aPPI + Charged GLT tRNAs + AMP + 0.65 PPi in the cytoplasm. GLURS-RXN:Glutamate--tRNA ligase (EC 6.1.1.17), no gene assigned.

tetrapyrrolebiosynthesisI
- 0.35 aATP + GLT_tRNAs + H+ + 0.65 ATP + L-Glutamate -> 0.35 aPPI + Charged GLT tRNAs + AMP + 0.65 PPi in the cytoplasm. GLURS-RXN:Glutamate--tRNA ligase (EC 6.1.1.17), no gene assigned.

glutamatedegradationIV, 4-aminobutyratedegradationI
- 2-KETOGLUTARATE + 4-AMINO-BUTYRATE -> L-Glutamate + SUCC-S-ALD in the mitochondrion. GABATRANSAM-RXN:4-aminobutyrate aminotransferase (EC 2.6.1.19), no gene assigned.
- NAD + H2O + SUCC-S-ALD -> 2 H+ + Succinate + NADH in the mitochondrion. SUCCINATE-SEMIALDEHYDE-DEHYDROGENASE-RXN:Succinate-semialdehyde dehydrogenase (EC 1.2.1.24), no gene assigned.

4-aminobutyratedegradationI
- 2-KETOGLUTARATE + 4-AMINO-BUTYRATE -> L-Glutamate + SUCC-S-ALD in the mitochondrion. GABATRANSAM-RXN:4-aminobutyrate aminotransferase (EC 2.6.1.19), no gene assigned.
- NAD + H2O + SUCC-S-ALD -> 2 H+ + Succinate + NADH in the mitochondrion. SUCCINATE-SEMIALDEHYDE-DEHYDROGENASE-RXN:Succinate-semialdehyde dehydrogenase (EC 1.2.1.24), no gene assigned.

CDP-diacylglycerolbiosynthesisII
- ACYL-SN-GLYCEROL-3P + Fatty-acid-ACP -> ACP + L-PHOSPHATIDATE in the plastid. 1-ACYLGLYCEROL-3-P-ACYLTRANSFER-RXN:1-acylglycerol-3-phosphate O-acyltransferase (EC 2.3.1.51), no gene assigned.
- H+ + DIHYDROXY-ACETONE-PHOSPHATE + NADH -> GLYCEROL-3P + NAD in the cytoplasm. GLYC3PDEHYDROGBIOSYN-RXN:Glycerol-3-phosphate dehydrogenase (NAD(P)+) (EC 1.1.1.94), no gene assigned.

isoleucinebiosynthesisI(fromthreonine), hypoglycinbiosynthesis
- L-Threonine -> NH3 + 2-OXOBUTANOATE in the plastid. THREDEHYD-RXN:Threonine dehydratase (EC 4.3.1.19), no gene assigned.

hypoglycinbiosynthesis
- L-Threonine -> NH3 + 2-OXOBUTANOATE in the plastid. THREDEHYD-RXN:Threonine dehydratase (EC 4.3.1.19), no gene assigned.

GDP-mannosebiosynthesisI, colanicacidbuildingblocksbiosynthesis, D-mannosedegradation, ascorbatebiosynthesisI(L-galactosepathway), mannitoldegradationII, GDP-mannosemetabolism, GDP-mannosebiosynthesisII
- FRUCTOSE-6P <-> MANNOSE-6P in the cytoplasm. MANNPISOM-RXN:Mannose-6-phosphate isomerase (EC 5.3.1.8), no gene assigned.

GDP-mannosemetabolism
- FRUCTOSE-6P <-> MANNOSE-6P in the cytoplasm. MANNPISOM-RXN:Mannose-6-phosphate isomerase (EC 5.3.1.8), no gene assigned.
- MANNOSE-1P + 0.35 aGTP + 0.65 GTP + H+ -> GDP-MANNOSE + 0.35 aPPI + 0.65 PPi in the cytoplasm. 2.7.7.13-RXN:Mannose-1-phosphate guanylyltransferase, no gene assigned.

mannitoldegradationII
- FRUCTOSE-6P <-> MANNOSE-6P in the cytoplasm. MANNPISOM-RXN:Mannose-6-phosphate isomerase (EC 5.3.1.8), no gene assigned.

D-mannosedegradation
- FRUCTOSE-6P <-> MANNOSE-6P in the cytoplasm. MANNPISOM-RXN:Mannose-6-phosphate isomerase (EC 5.3.1.8), no gene assigned.

ascorbatebiosynthesisI(L-galactosepathway)
- FRUCTOSE-6P <-> MANNOSE-6P in the cytoplasm. MANNPISOM-RXN:Mannose-6-phosphate isomerase (EC 5.3.1.8), no gene assigned.
- MANNOSE-1P + 0.35 aGTP + 0.65 GTP + H+ -> GDP-MANNOSE + 0.35 aPPI + 0.65 PPi in the cytoplasm. 2.7.7.13-RXN:Mannose-1-phosphate guanylyltransferase, no gene assigned.

pyrimidineribonucleotidesinterconversion, salvagepathwaysofpyrimidineribonucleotides
- 0.21 CTP + 0.8 ADP + 0.79 CTP + 0.2 aADP <-> 0.1 aATP + 0.9 ATP + 0.1 H+ + 0.21 CDP + 0.79 CDP in the plastid. CDPKIN-RXN:NIL (EC 2.7.4.6), no gene assigned.
- 0.1 aATP + 0.21 CDP + 0.1 H+ + 0.79 CDP + 0.9 ATP -> 0.79 CTP + 0.2 aADP + 0.8 ADP + 0.21 CTP in the mitochondrion. CDPKIN-RXN:NIL (EC 2.7.4.6), no gene assigned.

salvagepathwaysofpyrimidineribonucleotides
- 0.21 CTP + 0.8 ADP + 0.79 CTP + 0.2 aADP <-> 0.1 aATP + 0.9 ATP + 0.1 H+ + 0.21 CDP + 0.79 CDP in the plastid. CDPKIN-RXN:NIL (EC 2.7.4.6), no gene assigned.
- 0.1 aATP + 0.21 CDP + 0.1 H+ + 0.79 CDP + 0.9 ATP -> 0.79 CTP + 0.2 aADP + 0.8 ADP + 0.21 CTP in the mitochondrion. CDPKIN-RXN:NIL (EC 2.7.4.6), no gene assigned.

vitaminEbiosynthesis, tyrosinedegradationI
- 0.47 P-HYDROXY-PHENYLPYRUVATE + OXYGEN-MOLECULE + 0.53 P-HYDROXY-PHENYLPYRUVATE -> 0.08 HOMOGENTISATE + 0.39 H+ + 0.92 Homogentisate + CARBON-DIOXIDE in the cytoplasm. 4-HYDROXYPHENYLPYRUVATE-DIOXYGENASE-RXN:NIL (EC 1.13.11.27), no gene assigned.

vitaminEbiosynthesis
- 0.47 P-HYDROXY-PHENYLPYRUVATE + OXYGEN-MOLECULE + 0.53 P-HYDROXY-PHENYLPYRUVATE -> 0.08 HOMOGENTISATE + 0.39 H+ + 0.92 Homogentisate + CARBON-DIOXIDE in the cytoplasm. 4-HYDROXYPHENYLPYRUVATE-DIOXYGENASE-RXN:NIL (EC 1.13.11.27), no gene assigned.

nitratereductionII(assimilatory), nitratereductionVI(assimilatory)
- 6 Reduced_ferredoxins + Nitrite + 8 H+ -> NH3 + 6 Oxidized_ferredoxins + 2 H2O in the plastid. FERREDOXIN--NITRITE-REDUCTASE-RXN:Ferredoxin--nitrite reductase (EC 1.7.7.1), no gene assigned.

lysinebiosynthesisVI, homoserinebiosynthesis
- 0.1 H+ + 0.1 aATP + L-ASPARTATE + 0.9 ATP -> 0.2 aADP + 0.8 ADP + L-BETA-ASPARTYL-P in the plastid. ASPARTATEKIN-RXN:Aspartate kinase (EC 2.7.2.4), no gene assigned.
- L-BETA-ASPARTYL-P + H+ + NADPH -> NADP + L-ASPARTATE-SEMIALDEHYDE + Pi in the plastid. ASPARTATE-SEMIALDEHYDE-DEHYDROGENASE-RXN:Aspartate-semialdehyde dehydrogenase (EC 1.2.1.11), no gene assigned.

ureacycle, citrullinebiosynthesis, argininedegradationI(arginasepathway), argininedegradationVII(arginase3pathway), argininedegradationVI(arginase2pathway)
- L-Arginine + H2O -> L-ORNITHINE + Urea in the mitochondrion. ARGINASE-RXN:Arginase (EC 3.5.3.1), no gene assigned.

argininedegradationVII(arginase3pathway)
- L-Arginine + H2O -> L-ORNITHINE + Urea in the mitochondrion. ARGINASE-RXN:Arginase (EC 3.5.3.1), no gene assigned.

prolinedegradationII
- NADP + 2 H2O + L-DELTA-PYRROLINE_5-CARBOXYLATE -> L-Glutamate + H+ + NADPH in the mitochondrion. PYRROLINECARBDEHYDROG-RXN:NIL (EC 1.2.1.88), no gene assigned.

uratebiosynthesis, guanosinenucleotidesless_thanigreater_thandenovoless_than/igreater_thanbiosynthesis, purinedegradationI(aerobic), salvagepathwaysofpurinenucleosidesII(plant)
- H2O + 0.7 aIMP + 0.3 IMP + NAD -> 0.07 aXANTHOSINE-5-PHOSPHATE + 1.63 H+ + NADH + 0.93 XANTHOSINE-5-PHOSPHATE in the cytoplasm. IMP-DEHYDROG-RXN:NIL (EC 1.1.1.205), no gene assigned.

purinedegradationI(aerobic)
- H2O + 0.7 H+ + AMP -> 0.3 IMP + NH3 + 0.7 aIMP in the cytoplasm. AMP-DEAMINASE-RXN:NIL (EC 3.5.4.6), no gene assigned.
- H2O + 0.7 aIMP + 0.3 IMP + NAD -> 0.07 aXANTHOSINE-5-PHOSPHATE + 1.63 H+ + NADH + 0.93 XANTHOSINE-5-PHOSPHATE in the cytoplasm. IMP-DEHYDROG-RXN:NIL (EC 1.1.1.205), no gene assigned.

uratebiosynthesis
- H2O + 0.7 aIMP + 0.3 IMP + NAD -> 0.07 aXANTHOSINE-5-PHOSPHATE + 1.63 H+ + NADH + 0.93 XANTHOSINE-5-PHOSPHATE in the cytoplasm. IMP-DEHYDROG-RXN:NIL (EC 1.1.1.205), no gene assigned.

GDP-mannosebiosynthesisI, colanicacidbuildingblocksbiosynthesis, ascorbatebiosynthesisI(L-galactosepathway), GDP-mannosemetabolism, GDP-mannosebiosynthesisII
- MANNOSE-1P + 0.35 aGTP + 0.65 GTP + H+ -> GDP-MANNOSE + 0.35 aPPI + 0.65 PPi in the cytoplasm. 2.7.7.13-RXN:Mannose-1-phosphate guanylyltransferase, no gene assigned.

formylTHFbiosynthesisI, formylTHFbiosynthesisII, folatetransformations, methioninebiosynthesisI
- 5-METHYL-THF + HOMO-CYS -> L-Methionine + Tetrahydrofolate in the plastid. HOMOCYSMETB12-RXN:5-methyltetrahydrofolate--homocysteine S-methyltransferase (EC 2.1.1.13), no gene assigned.
- 5-METHYL-THF + HOMO-CYS -> Tetrahydrofolate + L-Methionine in the cytoplasm. HOMOCYSMETB12-RXN:5-methyltetrahydrofolate--homocysteine S-methyltransferase (EC 2.1.1.13), no gene assigned.

glycolysisI, glycolysisIV(plantcytosol), formaldehydeassimilationIII(dihydroxyacetonecycle), Calvin-Benson-Basshamcycle
- Glyceraldehyde3-phosphate <-> DIHYDROXY-ACETONE-PHOSPHATE in the cytoplasm. TRIOSEPISOMERIZATION-RXN:Triosephosphate isomerase (EC 5.3.1.1), no gene assigned.
- Glyceraldehyde3-phosphate <-> DIHYDROXY-ACETONE-PHOSPHATE in the plastid. TRIOSEPISOMERIZATION-RXN:Triosephosphate isomerase (EC 5.3.1.1), no gene assigned.

methioninedegradationI(tohomocysteine), less_thanigreater_thanSless_than/igreater_than-adenosyl-L-methioninecycle
- ADENOSYL-HOMO-CYS + H2O -> HOMO-CYS + Adenosine in the cytoplasm. ADENOSYLHOMOCYSTEINASE-RXN:Adenosylhomocysteinase (EC 3.3.1.1), no gene assigned.

methioninedegradationI(tohomocysteine)
- ADENOSYL-HOMO-CYS + H2O -> HOMO-CYS + Adenosine in the cytoplasm. ADENOSYLHOMOCYSTEINASE-RXN:Adenosylhomocysteinase (EC 3.3.1.1), no gene assigned.
- 0.65 ATP + L-Methionine + H2O + 0.35 aATP -> 0.3 aPi + 0.7 H+ + S-ADENOSYLMETHIONINE + 0.7 Pi + 0.65 PPi + 0.35 aPPI in the cytoplasm. S-ADENMETSYN-RXN:Methionine adenosyltransferase (EC 2.5.1.6), no gene assigned.

less thanigreater thanSless than/igreater than-adenosyl-L-methioninecycle
- ADENOSYL-HOMO-CYS + H2O -> HOMO-CYS + Adenosine in the cytoplasm. ADENOSYLHOMOCYSTEINASE-RXN:Adenosylhomocysteinase (EC 3.3.1.1), no gene assigned.
- 0.65 ATP + L-Methionine + H2O + 0.35 aATP -> 0.3 aPi + 0.7 H+ + S-ADENOSYLMETHIONINE + 0.7 Pi + 0.65 PPi + 0.35 aPPI in the cytoplasm. S-ADENMETSYN-RXN:Methionine adenosyltransferase (EC 2.5.1.6), no gene assigned.

coniferinmetabolism
- UDP_GLUCOSE + CONIFERYL-ALCOHOL + 0.5 H+ -> 0.5 aUDP + CPD-1777 + 0.5 UDP in the cytoplasm. 2.4.1.111-RXN:Coniferyl-alcohol glucosyltransferase, no gene assigned.
- H2O + CPD-1777 -> CONIFERYL-ALCOHOL + beta-D-Glucose in the cytoplasm. CONIFERIN-BETA-GLUCOSIDASE-RXN:Coniferin β-glucosidase (EC 3.2.1.126), no gene assigned.

pyruvatefermentationtoethanolII, oxidativeethanoldegradationI
- Ethanol + NAD <-> Acetaldehyde + H+ + NADH in the cytoplasm. ALCOHOL-DEHYDROG-RXN:NIL (EC 1.1.1.1), no gene assigned.

pyruvatefermentationtoethanolII
- Ethanol + NAD <-> Acetaldehyde + H+ + NADH in the cytoplasm. ALCOHOL-DEHYDROG-RXN:NIL (EC 1.1.1.1), no gene assigned.

methioninedegradationI(tohomocysteine), S-adenosylmethioninebiosynthesis, ethylenebiosynthesisfrommethionine, less_thanigreater_thanSless_than/igreater_than-adenosyl-L-methioninecycle, 2'-deoxymugineicacidphytosiderophorebiosynthesis
- 0.65 ATP + L-Methionine + H2O + 0.35 aATP -> 0.3 aPi + 0.7 H+ + S-ADENOSYLMETHIONINE + 0.7 Pi + 0.65 PPi + 0.35 aPPI in the cytoplasm. S-ADENMETSYN-RXN:Methionine adenosyltransferase (EC 2.5.1.6), no gene assigned.

2'-deoxymugineicacidphytosiderophorebiosynthesis
- 0.65 ATP + L-Methionine + H2O + 0.35 aATP -> 0.3 aPi + 0.7 H+ + S-ADENOSYLMETHIONINE + 0.7 Pi + 0.65 PPi + 0.35 aPPI in the cytoplasm. S-ADENMETSYN-RXN:Methionine adenosyltransferase (EC 2.5.1.6), no gene assigned.

S-adenosylmethioninebiosynthesis
- 0.65 ATP + L-Methionine + H2O + 0.35 aATP -> 0.3 aPi + 0.7 H+ + S-ADENOSYLMETHIONINE + 0.7 Pi + 0.65 PPi + 0.35 aPPI in the cytoplasm. S-ADENMETSYN-RXN:Methionine adenosyltransferase (EC 2.5.1.6), no gene assigned.

ethylenebiosynthesisfrommethionine
- 0.65 ATP + L-Methionine + H2O + 0.35 aATP -> 0.3 aPi + 0.7 H+ + S-ADENOSYLMETHIONINE + 0.7 Pi + 0.65 PPi + 0.35 aPPI in the cytoplasm. S-ADENMETSYN-RXN:Methionine adenosyltransferase (EC 2.5.1.6), no gene assigned.

TCAcyclevariationIII(eukaryotic), TCAcyclevariationIV
- 0.2 aADP + 0.8 ADP + Pi + SUC-COA -> Succinate + CO-A + 0.1 aATP + 0.9 ATP + 0.1 H+ in the mitochondrion. SUCCCOASYN-RXN:Succinate--CoA ligase (ADP-forming) (EC 6.2.1.5), no gene assigned.

glycolysisI, gluconeogenesis, formaldehydeassimilationIII(dihydroxyacetonecycle), Calvin-Benson-Basshamcycle
- H2O + 0.3 H+ + FRUCTOSE-16-DIPHOSPHATE -> FRUCTOSE-6P + 0.7 Pi + 0.3 aPi in the cytoplasm. F16BDEPHOS-RXN:Fructose-bisphosphatase (EC 3.1.3.11), no gene assigned.
- H2O + FRUCTOSE-16-DIPHOSPHATE -> Pi + FRUCTOSE-6P in the plastid. F16BDEPHOS-RXN:Fructose-bisphosphatase (EC 3.1.3.11), no gene assigned.

purinedegradationIII(anaerobic), purinedegradationII(anaerobic), formateoxidationtoCOless_thansubgreater_than2less_than/subgreater_than
- NAD + Formate -> CARBON-DIOXIDE + NADH in the plastid. 1.2.1.2-RXN:NIL, no gene assigned.
- Formate + NAD -> NADH + CARBON-DIOXIDE in the mitochondrion. 1.2.1.2-RXN:NIL, no gene assigned.

formateoxidationtoCOless thansubgreater than2less than/subgreater than
- NAD + Formate -> CARBON-DIOXIDE + NADH in the plastid. 1.2.1.2-RXN:NIL, no gene assigned.
- Formate + NAD -> NADH + CARBON-DIOXIDE in the mitochondrion. 1.2.1.2-RXN:NIL, no gene assigned.

sucrosebiosynthesis, glycogendegradationI, glycogendegradationII, starchbiosynthesis, starchdegradation, GDP-glucosebiosynthesis, sucrosedegradationIII, glucoseandglucose-1-phosphatedegradation
- GLC-1-P <-> GLC-6-P in the plastid. PHOSPHOGLUCMUT-RXN:|Phosphoglucomutase| (EC 5.4.2.2), no gene assigned.
- GLC-1-P <-> GLC-6-P in the cytoplasm. PHOSPHOGLUCMUT-RXN:|Phosphoglucomutase| (EC 5.4.2.2), no gene assigned.

glycogendegradationII
- GLC-1-P <-> GLC-6-P in the plastid. PHOSPHOGLUCMUT-RXN:|Phosphoglucomutase| (EC 5.4.2.2), no gene assigned.
- GLC-1-P <-> GLC-6-P in the cytoplasm. PHOSPHOGLUCMUT-RXN:|Phosphoglucomutase| (EC 5.4.2.2), no gene assigned.

Rubiscoshunt, glycolysisI, glycolysisIV(plantcytosol)
- 0.85 H+ + 0.5 ADP + 0.5 aADP + PHOSPHO-ENOL-PYRUVATE -> 0.35 aATP + Pyruvate + 0.65 ATP in the cytoplasm. PEPDEPHOS-RXN:Pyruvate kinase (EC 2.7.1.40), no gene assigned.
- 0.9 H+ + PHOSPHO-ENOL-PYRUVATE + 0.2 aADP + 0.8 ADP -> 0.1 aATP + Pyruvate + 0.9 ATP in the plastid. PEPDEPHOS-RXN:Pyruvate kinase (EC 2.7.1.40), no gene assigned.

isoleucinebiosynthesisI(fromthreonine), isoleucinebiosynthesisIV, isoleucinedegradationI, isoleucinedegradationII
- 2-KETOGLUTARATE + L-Isoleucine <-> L-Glutamate + 2-KETO-3-METHYL-VALERATE in the plastid. BRANCHED-CHAINAMINOTRANSFERILEU-RXN:Branched-chain amino acid aminotransferase (EC 2.6.1.42), no gene assigned.
- L-Isoleucine + 2-KETOGLUTARATE <-> L-Glutamate + 2-KETO-3-METHYL-VALERATE in the mitochondrion. BRANCHED-CHAINAMINOTRANSFERILEU-RXN:Branched-chain amino acid aminotransferase (EC 2.6.1.42), no gene assigned.

isoleucinedegradationII
- 2-KETOGLUTARATE + L-Isoleucine <-> L-Glutamate + 2-KETO-3-METHYL-VALERATE in the plastid. BRANCHED-CHAINAMINOTRANSFERILEU-RXN:Branched-chain amino acid aminotransferase (EC 2.6.1.42), no gene assigned.
- L-Isoleucine + 2-KETOGLUTARATE <-> L-Glutamate + 2-KETO-3-METHYL-VALERATE in the mitochondrion. BRANCHED-CHAINAMINOTRANSFERILEU-RXN:Branched-chain amino acid aminotransferase (EC 2.6.1.42), no gene assigned.

L-cysteinedegradationII
- H2O + L-Cysteine -> H+ + Pyruvate + H2S + NH3 in the cytoplasm. LCYSDESULF-RXN:NIL (EC 4.4.1.1), no gene assigned.

gluconeogenesis, superpathwayofglyoxylatecycle
- 0.35 aATP + 0.15 H+ + OXALACETIC_ACID + 0.65 ATP -> 0.5 ADP + 0.5 aADP + PHOSPHO-ENOL-PYRUVATE + CARBON-DIOXIDE in the cytoplasm. PEPCARBOXYKIN-RXN:Phosphoenolpyruvate carboxykinase (ATP) (EC 4.1.1.49), no gene assigned.

ureacycle, citrulline-nitricoxidecycle, argininebiosynthesisIII, argininebiosynthesisIV, argininebiosynthesisI, argininebiosynthesisII(acetylcycle)
- 0.9 ATP + 0.1 aATP + L-ASPARTATE + L-CITRULLINE -> 1.55 H+ + AMP + 0.45 bPPI + L-ARGININO-SUCCINATE + 0.55 PPi in the plastid. ARGSUCCINSYN-RXN:argininosuccinate synthetase (EC 6.3.4.5), no gene assigned.
- L-ARGININO-SUCCINATE -> 0.07 ARG + 0.93 L-Arginine + Fumarate + 0.07 H+ in the plastid. ARGSUCCINLYA-RXN:Argininosuccinate lyase (EC 4.3.2.1), no gene assigned.

citrulline-nitricoxidecycle
- 0.9 ATP + 0.1 aATP + L-ASPARTATE + L-CITRULLINE -> 1.55 H+ + AMP + 0.45 bPPI + L-ARGININO-SUCCINATE + 0.55 PPi in the plastid. ARGSUCCINSYN-RXN:argininosuccinate synthetase (EC 6.3.4.5), no gene assigned.
- L-ARGININO-SUCCINATE -> 0.07 ARG + 0.93 L-Arginine + Fumarate + 0.07 H+ in the plastid. ARGSUCCINLYA-RXN:Argininosuccinate lyase (EC 4.3.2.1), no gene assigned.

phenylalaninebiosynthesisII, tyrosinebiosynthesisII, tyrosinebiosynthesisIII
- L-Glutamate + Prephenate -> 2-KETOGLUTARATE + CPD-659 in the plastid. PREPHENATE-TRANSAMINE-RXN:glutamate-prephenate aminotransferase (EC 2.6.1.79), no gene assigned.

tyrosinebiosynthesisIII
- Chorismate -> Prephenate in the plastid. CHORISMATEMUT-RXN:Chorismate mutase (EC 5.4.99.5), no gene assigned.
- L-Glutamate + Prephenate -> 2-KETOGLUTARATE + CPD-659 in the plastid. PREPHENATE-TRANSAMINE-RXN:glutamate-prephenate aminotransferase (EC 2.6.1.79), no gene assigned.

cellulosebiosynthesis
- UDP_GLUCOSE + 0.5 H+ -> CELLULOSE + 0.5 aUDP + 0.5 UDP in the cytoplasm. CELLULOSE-SYNTHASE-UDP-FORMING-RXN:Cellulose synthase (UDP-forming) (EC 2.4.1.12), no gene assigned.

sulfatereductionI(assimilatory), sulfatereductionIII(dissimilatory), sulfiteoxidationIII, sulfatereductionII(assimilatory), sulfateactivationforsulfonation
- 0.1 aATP + Sulfate + 0.9 ATP + 0.45 H+ -> 0.45 bPPI + 0.55 PPi + APS in the plastid. SULFATE-ADENYLYLTRANS-RXN:Sulfate adenylyltransferase (EC 2.7.7.4), no gene assigned.

sulfatereductionI(assimilatory)
- 0.1 aATP + Sulfate + 0.9 ATP + 0.45 H+ -> 0.45 bPPI + 0.55 PPi + APS in the plastid. SULFATE-ADENYLYLTRANS-RXN:Sulfate adenylyltransferase (EC 2.7.7.4), no gene assigned.

sulfatereductionIII(dissimilatory)
- 0.1 aATP + Sulfate + 0.9 ATP + 0.45 H+ -> 0.45 bPPI + 0.55 PPi + APS in the plastid. SULFATE-ADENYLYLTRANS-RXN:Sulfate adenylyltransferase (EC 2.7.7.4), no gene assigned.

sulfateactivationforsulfonation
- 0.1 aATP + Sulfate + 0.9 ATP + 0.45 H+ -> 0.45 bPPI + 0.55 PPi + APS in the plastid. SULFATE-ADENYLYLTRANS-RXN:Sulfate adenylyltransferase (EC 2.7.7.4), no gene assigned.

sulfiteoxidationIII
- 0.1 aATP + Sulfate + 0.9 ATP + 0.45 H+ -> 0.45 bPPI + 0.55 PPi + APS in the plastid. SULFATE-ADENYLYLTRANS-RXN:Sulfate adenylyltransferase (EC 2.7.7.4), no gene assigned.

gluconeogenesis, C4photosyntheticcarbonassimilationcycle
- L-Malate + NADP -> Pyruvate + CARBON-DIOXIDE + NADPH in the plastid. MALIC-NADP-RXN:Malate dehydrogenase (oxaloacetate decarboxylating) (NADP+) (EC 1.1.1.40), no gene assigned.
- L-Malate + NADP -> CARBON-DIOXIDE + NADPH + Pyruvate in the cytoplasm. MALIC-NADP-RXN:Malate dehydrogenase (oxaloacetate decarboxylating) (NADP+) (EC 1.1.1.40), no gene assigned.

asparaginedegradationI
- H2O + L-Asparagine -> L-ASPARTATE + NH3 in the cytoplasm. ASPARAGHYD-RXN:Asparaginase (EC 3.5.1.1), no gene assigned.

Cholinebiosynthesis
- 0.87 PHOSPHORYL-ETHANOLAMINE + S-ADENOSYLMETHIONINE + 0.13 PHOSPHORYL-ETHANOLAMINE -> ADENOSYL-HOMO-CYS + 0.01 H+ + 0.88 CPD-406 + 0.12 CPD-406 in the cytoplasm. 2.1.1.103-RXN, no gene assigned.

glycolateandglyoxylatedegradationI, photorespiration
- 0.1 aATP + Glycerate + 0.9 ATP -> 0.9 H+ + 3-Phosphoglycerate + 0.8 ADP + 0.2 aADP in the plastid. GLY3KIN-RXN:Glycerate kinase (EC 2.7.1.31), no gene assigned.

glycolateandglyoxylatedegradationI
- 0.1 aATP + Glycerate + 0.9 ATP -> 0.9 H+ + 3-Phosphoglycerate + 0.8 ADP + 0.2 aADP in the plastid. GLY3KIN-RXN:Glycerate kinase (EC 2.7.1.31), no gene assigned.

formylTHFbiosynthesisI, folatetransformations
- H2O + 10-FORMYL-THF -> Tetrahydrofolate + H+ + Formate in the plastid. FORMYLTHFDEFORMYL-RXN:Formyltetrahydrofolate deformylase (EC 3.5.1.10), no gene assigned.

aerobicrespiration--electrondonorIII, aerobicrespiration--electrondonorII, superpathwayofglyoxylatecycle, TCAcyclevariationIII(eukaryotic), TCAcyclevariationIV
- Succinate [mitochondrion] + UBIQUINONE [mitochondrion innermembrane interacting with cristal space] -> UBIQUINOL [mitochondrion innermembrane interacting with cristal space] + Fumarate [mitochondrion]. SUCCINATE-DEHYDROGENASE-UBIQUINONE-RXN:Succinate dehydrogenase (ubiquinone) (EC 1.3.5.1), no gene assigned.
- UBIQUINONE [mitochondrion innermembrane interacting with inter membrane space] + Succinate [mitochondrion] -> Fumarate [mitochondrion] + UBIQUINOL [mitochondrion innermembrane interacting with inter membrane space]. SUCCINATE-DEHYDROGENASE-UBIQUINONE-RXN:Succinate dehydrogenase (ubiquinone) (EC 1.3.5.1), no gene assigned.

superpathwayofglycolysis,pyruvatedehydrogenase,TCA,andglyoxylatebypass, pyruvatefermentationtoacetateII
- NAD + Pyruvate + CO-A -> CARBON-DIOXIDE + ACETYL-COA + NADH in the plastid. PYRUVDEH-RXN:NIL (EC 1.2.1.-), no gene assigned.
- CO-A + Pyruvate + NAD -> ACETYL-COA + CARBON-DIOXIDE + NADH in the mitochondrion. PYRUVDEH-RXN:NIL (EC 1.2.1.-), no gene assigned.

andglyoxylatebypass
- NAD + Pyruvate + CO-A -> CARBON-DIOXIDE + ACETYL-COA + NADH in the plastid. PYRUVDEH-RXN:NIL (EC 1.2.1.-), no gene assigned.
- CO-A + Pyruvate + NAD -> ACETYL-COA + CARBON-DIOXIDE + NADH in the mitochondrion. PYRUVDEH-RXN:NIL (EC 1.2.1.-), no gene assigned.

TCA cycle I (prokaryotic)
- NAD + Pyruvate + CO-A -> CARBON-DIOXIDE + ACETYL-COA + NADH in the plastid. PYRUVDEH-RXN:NIL (EC 1.2.1.-), no gene assigned.
- CO-A + Pyruvate + NAD -> ACETYL-COA + CARBON-DIOXIDE + NADH in the mitochondrion. PYRUVDEH-RXN:NIL (EC 1.2.1.-), no gene assigned.

pyruvatedehydrogenase
- NAD + Pyruvate + CO-A -> CARBON-DIOXIDE + ACETYL-COA + NADH in the plastid. PYRUVDEH-RXN:NIL (EC 1.2.1.-), no gene assigned.
- CO-A + Pyruvate + NAD -> ACETYL-COA + CARBON-DIOXIDE + NADH in the mitochondrion. PYRUVDEH-RXN:NIL (EC 1.2.1.-), no gene assigned.

superpathwayofglycolysis
- NAD + Pyruvate + CO-A -> CARBON-DIOXIDE + ACETYL-COA + NADH in the plastid. PYRUVDEH-RXN:NIL (EC 1.2.1.-), no gene assigned.
- CO-A + Pyruvate + NAD -> ACETYL-COA + CARBON-DIOXIDE + NADH in the mitochondrion. PYRUVDEH-RXN:NIL (EC 1.2.1.-), no gene assigned.